Model Exported from COBRA Toolbox (hongzhonglu/yeast_GEM_multi_omics_analysis): Fructose and mannose metabolism
Organism: Saccharomyces cerevisiae S288C
7 reactions and 6 genes.

- D-mannose 1-phosphate + GTP + H+ → diphosphate + GDP-alpha-D-mannose in the cytoplasm. mannose-1-phosphate guanylyltransferase, encoded by PSA1.
- D-mannose 1-phosphate ⇌ D-mannose 6-phosphate in the cytoplasm. phosphomannomutase, encoded by SEC53.
- D-mannose 6-phosphate ⇌ D-fructose 6-phosphate in the cytoplasm. mannose-6-phosphate isomerase, encoded by PMI40. alternative MetaNetX ID MNXR124423 (PR #220)
- ATP + D-fructose 1-phosphate → ADP + D-fructose 1,6-bisphosphate + H+ in the cytoplasm. fructose-1-phosphate kinase, no gene assigned.
- H2O + 2-O-(6-phospho-alpha-D-mannosyl)-D-glycerate → D-mannose 6-phosphate + D-Glycerate in the cytoplasm. 2-O-(6-phospho-alpha-D-mannosyl)-D-glycerate 6-phosphomannohydrolase, encoded by AMS1. added after new annotation (PR #142) | KEGG ID curated (PR #220)
- H2O + alpha-D-mannoside → alpha-D-mannopyranose + non glycosylated sugar acceptor in the cytoplasm. Alpha-mannosidase (EC 3.2.1.24) (Alpha-D-mannoside mannohydrolase), encoded by AMS1. added after new annotation (PR #142)
- ATP + D-glyceraldehyde → ADP + glyceraldehyde 3-phosphate + H+ in the cytoplasm. D-glyceraldehyde kinase, encoded by DAK1 or DAK2. New rxns from databases curation (PR #304)

Genes: PSA1, PMI40, SEC53, AMS1, DAK1, DAK2